One subsystem of 216816.0 (lanl/friendlyNets), a genome-scale metabolic model of Bifidobacterium longum: 5 reactions and 3 genes.
The model file names no subsystems; reactions are grouped by the subsystem or pathway that their identifiers have in BiGG, VMH, KEGG or MetaCyc, so a group may be only a fragment of its pathway.

1. Propanoyl-CoA:carbon-dioxide ligase (ADP-forming), EC 6.4.1.3
   Propionyl-CoA + ATP + H2CO3 -> D-methylmalonyl-CoA + ADP + Phosphate + H+  (cytosol)
   Genes: SDO35403.1

2. (2S,3S)-3-hydroxy-2-methylbutanoyl-CoA:NAD+ oxidoreductase, EC 1.1.1.178, 1.1.1.35
   2-methyl-3-hydroxy-butyryl-CoA + NAD <-> 2-Methylacetoacetyl-CoA + NADH + H+  (cytosol)
   Genes: SDO41903.1

3. L-Isoleucine:2-oxoglutarate aminotransferase, EC 2.6.1.42
   L-Isoleucine + 2-Oxoglutarate <-> 3MOP + L-Glutamate  (cytosol)
   Genes: SDO52602.1

4. L-Valine:2-oxoglutarate aminotransferase, EC 2.6.1.42, 2.6.1.6
   2-Oxoglutarate + L-Valine <-> L-Glutamate + 3-Methyl-2-oxobutanoate  (cytosol)
   Genes: SDO52602.1

5. L-Leucine:2-oxoglutarate aminotransferase, EC 2.6.1.42, 2.6.1.6, 2.6.1.67
   2-Oxoglutarate + L-Leucine <-> 4MOP + L-Glutamate  (cytosol)
   Genes: SDO52602.1

Genes: SDO35403.1, SDO41903.1, SDO52602.1

Subsystem: Valine, leucine and isoleucine degradation